# Toluene degradation - Erythrobacter sp. KY5
KEGG pathway erk00623
Organism: Erythrobacter sp. KY5 (Prokaryotes > Bacteria > Alphaproteobacteria > Erythrobacter)
Projected from a reference pathway through KEGG orthologs, so not all of it need apply to this organism.
Only part of this genome's gene assignments is listed here.
Class: Metabolism > Xenobiotics biodegradation and metabolism

## Reactions
* 3-Chloro-2-methyldienelactone => 3-Chloro-2-methylmaleylacetate. 3-Chloro-2-methyldienelactone + H2O <=> 3-Chloro-2-methylmaleylacetate (R09220, EC 3.1.1.45). Catalysed by carboxymethylenebutenolidase: CD351_00725, CD351_02070.
* 2-Chloro-5-methyl-cis-dienelactone => 2-Chloro-5-methylmaleylacetate. 2-Chloro-5-methyl-cis-dienelactone + H2O <=> 2-Chloro-5-methylmaleylacetate (R09222, EC 3.1.1.45). Catalysed by carboxymethylenebutenolidase: CD351_00725, CD351_02070.
